One subsystem of GCF_964242285.1 (pascalaldo/bigg_models_data), a genome-scale metabolic model of an organism or community that the file does not name: 3 reactions and 2 genes.
The model file names no subsystems; reactions are grouped by the subsystem or pathway that their identifiers have in BiGG, VMH, KEGG or MetaCyc, so a group may be only a fragment of its pathway.

1. Adenylate kinase (d form)
   DAMP + DATP <-> 2 DADP  (cytosol)
   Genes: CLOINNGCF_964242285_09530
   MetaNetX MNXR95454

2. ADPglucose diphosphatase, EC 3.6.1.13, 3.6.1.21, 3.6.1.9
   ADPglucose + H2O -> AMP + D-Glucose 1-phosphate + 2 H+  (cytosol)
   KEGG R00951; MetaNetX MNXR95478

3. Nucleoside-diphosphate kinase (ATP dIDP), EC 2.7.4.6
   ATP + DIDP; 2'-deoxyinosine-5'-diphosphate(3-) <-> ADP + DITP(4-)  (cytosol)
   Genes: CLOINNGCF_964242285_16685
   Rhea 30939, 30940; KEGG R03530; MetaNetX MNXR101934

Genes: CLOINNGCF_964242285_09530, CLOINNGCF_964242285_16685

Subsystem: Nucleotides